One subsystem of F_prausnitzii_A2165 (cumbof/muODE), a genome-scale metabolic model of an organism or community that the file does not name: 7 reactions and 3 genes.

1. UTP:alpha-D-glucose-1-phosphate uridylyltransferase, EC 2.7.7.64, 2.7.7.9
   UTP + Glucose-1-phosphate ⇌ PPi + UDP-glucose  (cytosol)
   Genes: CP022479_1_2717

2. alpha-D-Glucose 1-phosphate 1,6-phosphomutase, EC 5.4.2.2
   Glucose-1-phosphate ⇌ D-glucose-6-phosphate  (cytosol)
   Genes: CP022479_1_766

3. D-Ribose 1,5-phosphomutase, EC 5.4.2.7
   Ribose 1-phosphate ⇌ ribose-5-phosphate  (cytosol)
   Genes: CP022479_1_2535 or CP022479_1_766

4. alpha-D-Hexose 1-phosphate 1,6-phosphomutase, EC 5.4.2.2
   alpha-D-Hexose 1-phosphate ⇌ alpha-D-Hexose 6-phosphate  (cytosol)
   Genes: CP022479_1_766

5. UTP:beta-L-arabinose-1-phosphate uridylyltransferase, EC 2.7.7.64, 2.7.7.9
   UTP + beta-L-Arabinose 1-phosphate ⇌ PPi + UDP-L-arabinose  (cytosol)
   Genes: CP022479_1_2717

6. alpha-D-glucose 1,6-phosphomutase, EC 5.4.2.2
   Glucose-1-phosphate ⇌ beta-D-Glucose 6-phosphate  (cytosol)
   Genes: CP022479_1_766

7. D-Ribose 1,5-phosphomutase, EC 5.4.2.7
   Ribose 1-phosphate ⇌ alpha-D-Ribose 5-phosphate  (cytosol)
   Genes: CP022479_1_2535 or CP022479_1_766

Genes: CP022479_1_2717, CP022479_1_766, CP022479_1_2535

Subsystem: UDP-alpha-D-glucose biosynthesis I